1018_or_mb1_mdr_rdr_dp_mb2_lib_bz_fix (JorgeAEP/JorgeEspejel_MasterThesis): Fatty Acid Degradation
Organism: an organism or community that the file does not name
8 reactions and 12 genes.
The model file names no subsystems; reactions are grouped by the subsystem or pathway that their identifiers have in BiGG, VMH, KEGG or MetaCyc, so a group may be only a fragment of its pathway.

reaction | equation | compartment | EC | gene rule | PMID
ACOAD1: Acyl-CoA dehydrogenase (butanoyl-CoA) | Crotonoyl-CoA + H+ + NADH -> Butanoyl-CoA + NAD+ | cytosol | 1.3.1.44, 1.3.1.9, 1.3.99.2 | ALHEKM_01054 or ALHEKM_04888 or ALHEKM_05126 | -
ACOAD2: Acyl-CoA dehydrogenase (hexanoyl-CoA) | H+ + Trans-Hex-2-enoyl-CoA + NADH <-> Hexanoyl-CoA (n-C6:0CoA) + NAD+ | cytosol | 1.3.1.44 | ALHEKM_01054 or ALHEKM_05126 | -
ACOAD3: Acyl-CoA dehydrogenase (octanoyl-CoA) | NAD+ + Octanoyl-CoA (n-C8:0CoA) <-> H+ + NADH + Trans-Oct-2-enoyl-CoA | cytosol | 1.3.99.3 | ALHEKM_01054 or ALHEKM_05126 | -
FACOAL140: Fatty acid  CoA ligase  tetradecanoate | ATP + CoA + Tetradecanoate (n-C14:0) -> AMP + Diphosphate + Tetradecanoyl-CoA (n-C14:0CoA) | cytosol | - | ALHEKM_01026 or ALHEKM_01109 or ALHEKM_01595 or ALHEKM_02302 or ALHEKM_02584 or ALHEKM_06047 | -
ACOAD6: Acyl-CoA dehydrogenase (tetradecanoyl-CoA) | NAD+ + Tetradecanoyl-CoA (n-C14:0CoA) <-> H+ + NADH + Trans-Tetradec-2-enoyl-CoA | cytosol | 1.3.99.3 | ALHEKM_01054 or ALHEKM_05126 | -
HBCE: 3 hydroxyacyl CoA dehydratase  3 hydroxybutanoyl CoA | (S)-3-Hydroxybutanoyl-CoA <-> (R)-3-Hydroxybutyryl-CoA | cytosol | - | ALHEKM_01047 | -
HBRCH: R hydroxy acyl CoA thioesterase  C40 | (R)-3-Hydroxybutyryl-CoA + H2O -> (R)-3-Hydroxybutanoate + CoA + H+ | cytosol | - | ALHEKM_06077 | -
HBCH | (S)-3-Hydroxybutanoyl-CoA + 4 H+ -> Crotonyl-CoA + H2O | cytosol | - | ALHEKM_04709 | -

Genes: ALHEKM_01054, ALHEKM_04888, ALHEKM_05126, ALHEKM_01026, ALHEKM_01109, ALHEKM_01595, ALHEKM_02302, ALHEKM_02584, ALHEKM_06047, ALHEKM_01047, ALHEKM_04709, ALHEKM_06077